# De Novo Triacylglycerol Biosynthesis TG(22:0/18:2(9Z,12Z)/16:1(9Z)) (PW155033)

Organism: Bos taurus
Category: Metabolic
Propagated by homology from PW020686

## Summary
A triglyceride (TG, triacylglycerol, TAG, or triacylglyceride) is an ester derived from glycerol and three fatty acids. Triglycerides are the main constituents of body fat in humans and other animals, as well as vegetable fat. They are also present in the blood to enable the bidirectional transference of adipose fat and blood glucose from the liver, and are a major component of human skin oils. (Wikipedia) De novo biosynthesis of triglycerides is also known as the phosphatidic acid pathway, and it is mainly associated with the liver and adipose tissue. All membrane-localized enzymes are coloured dark green in the image. First, dihydroxyacetone phosphate (or glycerone phosphate) from glycolysis is used by the cytosolic enzyme glycerol-3-phosphate dehydrogenase [NAD(+)] to synthesize sn-glycerol 3-phosphate. Second, the mitochondrial outer membrane enzyme glycerol-3-phosphate acyltransferase esterifies an acyl-group to the sn-1 position of sn-glycerol 3-phosphate to form 1-acyl-sn-glycerol 3-phosphate (lysophosphatidic acid or LPA). The next three steps are localized to the endoplasmic reticulum membrane. The enzyme 1-acyl-sn-glycerol-3-phosphate acyltransferase converts LPA into phosphatidic acid (1,2-diacyl-sn-glycerol 3-phosphate) by esterifying an acyl-group to the sn-2 position of the glycerol backbone. Next, magnesium-dependent phosphatidate phosphatase catalyzes the conversion of phosphatidic acid into diacylglycerol. Last, the enzyme diacylglycerol O-acyltransferase synthesizes triacylglycerol from diacylglycerol and a fatty acyl-CoA.

## Reactions among these elements
1. Dihydroxyacetone phosphate + NADH => Glycerol 3-phosphate + NAD; catalysed by Glycerol-3-phosphate dehydrogenase [NAD(+)], cytoplasmic (GPD1)
2. Docosanoyl-CoA + Glycerol 3-phosphate => Coenzyme A + LysoPA(22:0/0:0); catalysed by Glycerol-3-phosphate acyltransferase (GNPAT)
3. LysoPA(22:0/0:0) + Linoleoyl-CoA => Coenzyme A + PA(22:0/18:2(9Z,12Z)); catalysed by 1-Acyl-sn-glycerol-3-phosphate acyltransferase
4. PA(22:0/18:2(9Z,12Z)) + Water => DG(22:0/18:2(9Z,12Z)/0:0) + Phosphate; catalysed by Phosphatidate phosphatase
5. DG(22:0/18:2(9Z,12Z)/0:0) + Palmitoleyl-CoA => TG(22:0/18:2(9Z,12Z)/16:1(9Z)) + Coenzyme A; catalysed by Diacylglycerol O-acyltransferase

## Proteins
Glycerol-3-phosphate dehydrogenase [NAD(+)], cytoplasmic (GPD1, Q5EA88)

## Metabolites
Coenzyme A; DG(22:0/18:2(9Z,12Z)/0:0); Dihydroxyacetone phosphate; Docosanoyl-CoA; Glycerol 3-phosphate; Hydrogen Ion; Linoleoyl-CoA; LysoPA(22:0/0:0); NAD; NADH; PA(22:0/18:2(9Z,12Z)); Palmitoleyl-CoA; Phosphate; TG(22:0/18:2(9Z,12Z)/16:1(9Z)); Water